A KEGG organism pathway
Organism: Xanthomonas citri pv. citri MN12 (Prokaryotes > Bacteria > other Gammaproteobacteria > Xanthomonas)
Projected from a reference pathway through KEGG orthologs, so not all of it need apply to this organism.

Reactions:
* Succinate semialdehyde => Succinate. Succinate semialdehyde + NAD+ + H2O <=> Succinate + NADH + H+ (R00713, EC 1.2.1.16). Catalysed by succinate-semialdehyde dehydrogenase / glutarate-semialdehyde dehydrogenase: J164_02631.
* Succinate semialdehyde => Succinate. Succinate semialdehyde + NADP+ + H2O <=> Succinate + NADPH + H+ (R00714, EC 1.2.1.16, 1.2.1.79). Catalysed by succinate-semialdehyde dehydrogenase / glutarate-semialdehyde dehydrogenase: J164_02631.
* L-Glutamate <=> Ammonia + 2-Oxoglutarate. L-Glutamate + NAD+ + H2O <=> 2-Oxoglutarate + Ammonia + NADH + H+ (R00243, EC 1.4.1.2). Catalysed by glutamate dehydrogenase: J164_02657.
* L-Glutamate <=> Ammonia + 2-Oxoglutarate. L-Glutamate + NADP+ + H2O <=> 2-Oxoglutarate + Ammonia + NADPH + H+ (R00248, EC 1.4.1.13). Catalysed by glutamate synthase (NADPH) large chain: J164_00143; glutamate synthase (NADPH) small chain: J164_00142.
* L-Glutamine + 2-Oxoglutarate => L-Glutamate. 2 L-Glutamate + NADP+ <=> L-Glutamine + 2-Oxoglutarate + NADPH + H+ (R00114, EC 1.4.1.13). Catalysed by glutamate synthase (NADPH) large chain: J164_00143; glutamate synthase (NADPH) small chain: J164_00142.
* L-Glutamate => L-Glutamine. ATP + L-Glutamate + Ammonia <=> ADP + Orthophosphate + L-Glutamine (R00253, EC 6.3.1.2). Catalysed by glutamine synthetase: J164_00318, J164_02640, J164_02642.
* L-Glutamine => Ammonia + L-Glutamate. L-Glutamine + H2O <=> L-Glutamate + Ammonia (R00256, EC 6.3.5.5). Catalysed by carbamoyl-phosphate synthase large subunit: J164_02007; carbamoyl-phosphate synthase small subunit: J164_02005.
* L-Glutamine => Carbamoyl phosphate. 2 ATP + L-Glutamine + HCO3- + H2O <=> 2 ADP + Orthophosphate + L-Glutamate + Carbamoyl phosphate (R00575, EC 6.3.5.5). Catalysed by carbamoyl-phosphate synthase large subunit: J164_02007; carbamoyl-phosphate synthase small subunit: J164_02005.
* 2-Oxoglutaramate => 2-Oxoglutarate. 2-Oxoglutaramate + H2O <=> 2-Oxoglutarate + Ammonia (R00269, EC 3.5.1.3). Catalysed by omega-amidase: J164_02480.
* L-Glutamine => D-Glucosamine 6-phosphate. L-Glutamine + D-Fructose 6-phosphate <=> L-Glutamate + D-Glucosamine 6-phosphate (R00768, EC 2.6.1.16). Catalysed by glutamine---fructose-6-phosphate transaminase (isomerizing): J164_00832, J164_03796.
* L-Glutamine => 5-Phosphoribosylamine. 5-Phosphoribosylamine + Diphosphate + L-Glutamate <=> L-Glutamine + 5-Phospho-alpha-D-ribose 1-diphosphate + H2O (R01072, EC 2.4.2.14). Catalysed by amidophosphoribosyltransferase: J164_01153.
* (S)-1-Pyrroline-5-carboxylate <=> L-Glutamate. (S)-1-Pyrroline-5-carboxylate + NAD+ + 2 H2O <=> L-Glutamate + NADH + H+ (R00707, EC 1.2.1.88). Catalysed by RHH-type transcriptional regulator, proline utilization regulon repressor / proline dehydrogenase / delta 1-pyrroline-5-carboxylate dehydrogenase: J164_04041.
* (S)-1-Pyrroline-5-carboxylate <=> L-Glutamate. (S)-1-Pyrroline-5-carboxylate + NADP+ + 2 H2O <=> L-Glutamate + NADPH + H+ (R00708, EC 1.2.1.88). Catalysed by RHH-type transcriptional regulator, proline utilization regulon repressor / proline dehydrogenase / delta 1-pyrroline-5-carboxylate dehydrogenase: J164_04041.
* L-Alanine <=> Pyruvate. L-Alanine + 2-Oxoglutarate <=> Pyruvate + L-Glutamate (R00258, EC 2.6.1.2). Catalysed by alanine-synthesizing transaminase: J164_03657.
* 2-Oxosuccinamate => Oxaloacetate. 2-Oxosuccinamate + H2O <=> Oxaloacetate + Ammonia (R00348, EC 3.5.1.3). Catalysed by omega-amidase: J164_02480.
* L-Asparagine => L-Aspartate. L-Asparagine + H2O <=> L-Aspartate + Ammonia (R00485, EC 3.5.1.1). Catalysed by L-asparaginase: J164_01054; L-asparaginase / beta-aspartyl-peptidase: J164_00363.
* L-Aspartate <=> L-Asparagine. ATP + L-Aspartate + L-Glutamine + H2O <=> AMP + Diphosphate + L-Asparagine + L-Glutamate (R00578, EC 6.3.5.4). Catalysed by asparagine synthase (glutamine-hydrolysing): J164_00160, J164_00168, J164_01576, J164_01618.
* L-Aspartate => N6-(1,2-Dicarboxyethyl)-AMP. GTP + IMP + L-Aspartate <=> GDP + Orthophosphate + N6-(1,2-Dicarboxyethyl)-AMP (R01135, EC 6.3.4.4). Catalysed by adenylosuccinate synthase: J164_01289.
* N6-(1,2-Dicarboxyethyl)-AMP => Fumarate. N6-(1,2-Dicarboxyethyl)-AMP <=> Fumarate + AMP (R01083, EC 4.3.2.2). Catalysed by adenylosuccinate lyase: J164_01687.
* L-Aspartate => N-Carbamoyl-L-aspartate. Carbamoyl phosphate + L-Aspartate <=> Orthophosphate + N-Carbamoyl-L-aspartate (R01397, EC 2.1.3.2). Catalysed by aspartate carbamoyltransferase catalytic subunit: J164_03076.
* L-Aspartate => N-(L-Arginino)succinate. ATP + L-Citrulline + L-Aspartate <=> AMP + Diphosphate + N-(L-Arginino)succinate (R01954, EC 6.3.4.5). Catalysed by argininosuccinate synthase: J164_02510.
* N-(L-Arginino)succinate => Fumarate. N-(L-Arginino)succinate <=> Fumarate + L-Arginine (R01086, EC 4.3.2.1). Catalysed by argininosuccinate lyase: J164_02504.

Name of this pathway: Alanine, aspartate and glutamate metabolism - Xanthomonas citri pv. citri MN12
KEGG pathway xcm00250
Class: Metabolism > Amino acid metabolism
